Sphingolipid metabolism in Saccharomyces cerevisiae
Subsystem of Saccharomyces_cerevisiae_(baker's_yeast)_SEED_model (yw595/SEED), a genome-scale metabolic model of Saccharomyces cerevisiae. It holds 6 reactions and 7 genes.
The model file names no subsystems; reactions are grouped by the subsystem or pathway that their identifiers have in BiGG, VMH, KEGG or MetaCyc, so a group may be only a fragment of its pathway.

reaction | equation | compartment | EC | gene rule | PMID
rxn00948: Palmitoyl-CoA:L-serine C-palmitoyltransferase (decarboxylating) | L-Serine + H+ + Palmitoyl-CoA → CoA + CO2 + 3-Dehydrosphinganine | cytosol | 2.3.1.50 | LCB1 and LCB2 | -
rxn02134: Sphinganine:NADP+ 3-oxidoreductase | NADP + Sphinganine ⇌ NADPH + H+ + 3-Dehydrosphinganine | cytosol | 1.1.1.102 | TSC10 | -
rxn04381: Sphinganine, NADPH: oxygen oxidoreductase (4-hydroxylating) | NADPH + O2 + H+ + Sphinganine → H2O + NADP + Phytosphingosine | cytosol | 1.14.-.-, 1.14.13.169 | SUR2 | -
rxn04376: 3-sn-phosphatidate phosphohydrolase | H2O + Sphinganine 1-phosphate → Phosphate + H+ + Sphinganine | cytosol | 3.1.3.4 | YSR3 | -
rxn02133: ATP:sphinganine 1-phosphotransferase | ATP + Sphinganine ⇌ ADP + Sphinganine 1-phosphate | cytosol | 2.7.1.91 | LCB5 | -
rxn01783: Sphinganine-1-phosphate pamlmitaldehyde-lyase | Sphinganine 1-phosphate ⇌ Phosphoethanolamine + Hexadecanal | cytosol | 4.1.2.27 | DPL1 | -

Genes: TSC10, SUR2, YSR3, LCB1, LCB2, LCB5, DPL1